One subsystem of Path2Models BMID000000141631, a genome-scale metabolic model of Rhizobium etli (strain CFN 42 / ATCC 51251): 2 reactions and 8 genes.
The model assigns no subsystems; reactions are grouped by the KEGG pathway of their KEGG reaction, so a group may be only a fragment of its pathway. Arrows are two-way because the pipeline did not curate directions.

- CoA + 3-oxo-3-phenylpropionyl-CoA ⇌ acetyl-CoA(4-) + benzoyl-CoA in the intracellular. R05506 (EC 2.3.1.-, 2.3.1.16), encoded by RHE_PE00203 or RHE_CH00161 or RHE_CH03346 or RHE_CH03633.
- H(+) + NADH(2-) + ethylbenzene + dioxygen ⇌ cis-1,2-dihydro-3-ethylcatechol + NAD(+) in the intracellular. R05440 (EC 1.14.12.-), encoded by RHE_CH01347 or RHE_CH02643 or RHE_PE00444 or RHE_PF00389.

Subsystem: Ethylbenzene degradation